# De Novo Triacylglycerol Biosynthesis TG(20:0/18:3(9Z,12Z,15Z)/24:1(15Z)) (SMP0152949, PW154618)

Organism: Bos taurus
Category: Metabolite Pathway / Metabolic
Propagated by homology from SMP0019350

## Description
A triglyceride (TG, triacylglycerol, TAG, or triacylglyceride) is an ester derived from glycerol and three fatty acids. Triglycerides are the main constituents of body fat in humans and other animals, as well as vegetable fat. They are also present in the blood to enable the bidirectional transference of adipose fat and blood glucose from the liver, and are a major component of human skin oils. (Wikipedia) De novo biosynthesis of triglycerides is also known as the phosphatidic acid pathway, and it is mainly associated with the liver and adipose tissue. All membrane-localized enzymes are coloured dark green in the image. First, dihydroxyacetone phosphate (or glycerone phosphate) from glycolysis is used by the cytosolic enzyme glycerol-3-phosphate dehydrogenase [NAD(+)] to synthesize sn-glycerol 3-phosphate. Second, the mitochondrial outer membrane enzyme glycerol-3-phosphate acyltransferase esterifies an acyl-group to the sn-1 position of sn-glycerol 3-phosphate to form 1-acyl-sn-glycerol 3-phosphate (lysophosphatidic acid or LPA). The next three steps are localized to the endoplasmic reticulum membrane. The enzyme 1-acyl-sn-glycerol-3-phosphate acyltransferase converts LPA into phosphatidic acid (1,2-diacyl-sn-glycerol 3-phosphate) by esterifying an acyl-group to the sn-2 position of the glycerol backbone. Next, magnesium-dependent phosphatidate phosphatase catalyzes the conversion of phosphatidic acid into diacylglycerol. Last, the enzyme diacylglycerol O-acyltransferase synthesizes triacylglycerol from diacylglycerol and a fatty acyl-CoA.

## Reactions among these elements
1. Dihydroxyacetone phosphate + NADH => Glycerol 3-phosphate + NAD; enzyme: Glycerol-3-phosphate dehydrogenase [NAD(+)], cytoplasmic (GPD1)
2. Eicosanoyl-CoA + Glycerol 3-phosphate => Coenzyme A + LysoPA(20:0/0:0); enzyme: Glycerol-3-phosphate acyltransferase (GNPAT)
3. LysoPA(20:0/0:0) + α-Linolenoyl-CoA => Coenzyme A + PA(20:0/18:3(9Z,12Z,15Z)); enzyme: 1-Acyl-sn-glycerol-3-phosphate acyltransferase
4. PA(20:0/18:3(9Z,12Z,15Z)) + Water => DG(20:0/18:3(9Z,12Z,15Z)/0:0) + Phosphate; enzyme: Phosphatidate phosphatase
5. DG(20:0/18:3(9Z,12Z,15Z)/0:0) + Nervonoyl-CoA => TG(20:0/18:3(9Z,12Z,15Z)/24:1(15Z)) + Coenzyme A; enzyme: Diacylglycerol O-acyltransferase

## Proteins
Glycerol-3-phosphate dehydrogenase [NAD(+)], cytoplasmic (GPD1, Q5EA88)

## Metabolites
Coenzyme A; DG(20:0/18:3(9Z,12Z,15Z)/0:0); Dihydroxyacetone phosphate; Eicosanoyl-CoA; Glycerol 3-phosphate; Hydrogen Ion; LysoPA(20:0/0:0); NAD; NADH; Nervonoyl-CoA; PA(20:0/18:3(9Z,12Z,15Z)); Phosphate; TG(20:0/18:3(9Z,12Z,15Z)/24:1(15Z)); Water; α-Linolenoyl-CoA

## References
PMID 16305752, PMID 16276094, PMID 11860120, PMID 19393038, PMID 11827942, PMID 12077321